Reactions with no subsystem in Helicobacter pylori GAM83T
Subsystem of AGORA2 Helicobacter pylori GAM83T, a genome-scale metabolic model of Helicobacter pylori GAM83T, version 2.01. It holds 1 reaction.

- 0.0030965 10-Formyltetrahydrofolate + 0.0030965 2-Demethylmenaquinone 8 + 0.0030965 5-Methyltetrahydrofolate + 0.0030965 acyl carrier protein + 0.025011 Peptidoglycan polymer (n subunits) + 0.0030965 Adenosylcobalamin + 0.42793 L-alanine + 0.0030965 S-Adenosyl-L-methionine + 0.2467 L-arginine + 0.20083 L-asparagine + 0.20083 L-aspartate + 40.1102 ATP + 0.0030965 calcium(2+) + 0.0030965 Chloride + 0.010648 cardiolipin (tetraoctadecanoyl, n-C18:0) + 0.010648 cardiolipin (14-methyl-hexadecanoyl, anteiso-C17) + 0.010648 cardiolipin (15-methyl-hexadecanoyl, iso-C17) + 0.0030965 CoA + 0.0030965 Co2+ + 0.025011 core oligosaccharide lipid A + 0.084104 CTP + 0.0030965 Cu2+ + 0.076147 L-cysteine + 0.019419 dATP + 0.012626 dCTP + 0.012626 dGTP + DNA replication + 0.02504 dTDP-L-rhamnose + 0.019419 dTTP + 0.0030965 FAD + 0.0030965 Fe2+ + 0.0030965 Fe3+ + 0.21909 L-glutamine + 0.21909 L-glutamate + 0.50987 Glycine + 0.0030965 Reduced glutathione + 0.13541 GTP + 35.5403 H2O + 0.079264 L-histidine + 0.2418 L-isoleucine + 0.0030965 potassium + 0.02504 KDO(2)-lipid IV(A) with laurate + 0.37539 L-leucine + 0.28544 L-lysine + 0.1278 L-methionine + 0.0030965 magnesium + 0.0030965 Mn2+ + 0.0030965 Menaquinone 8 + 0.0030965 NAD+ + 0.0030965 NADP+ + 0.010648 phosphatidylethanolamine (dioctadecanoyl, n-C18:0) + 0.010648 Phosphatidylethanolamine (14-methyl-hexadecanoyl, anteiso-C17) + 0.010648 Phosphatidylethanolamine (15-methyl-hexadecanoyl, iso-C17) + 0.010648 Phosphatidylglycerol (dioctadecanoyl, n-C18:0) + 0.010648 Phosphatidylglycerol (14-methyl-hexadecanoyl, anteiso-C17) + 0.010648 Phosphatidylglycerol (15-methyl-hexadecanoyl, iso-C17) + 0.15452 L-phenylalanine + 0.0030965 Protoheme + 0.18435 L-proline + Protein biosynthesis + 0.0030965 Putrescine + 0.0030965 Pyridoxal 5-phosphate + 0.0030965 Ubiquinone-8 + 0.0030965 Riboflavin + RNA transcription + 0.17946 L-serine + 0.0030965 Siroheme + 0.0030965 sulfate + 0.0030965 Spermidine + 0.0030965 5,6,7,8-Tetrahydrofolate + 0.0030965 Thiamine diphosphate + 0.21107 L-threonine + 0.047202 L-tryptophan + 0.12068 L-tyrosine + 0.025011 Undecaprenyl diphosphate + 0.090832 UTP + 0.35223 L-valine + 0.0030965 Zinc → 0.025011 Peptidoglycan polymer (n-1 subunits) + 40 ADP + 0.0030965 apoprotein + Produced biomass + 0.0030965 Cobinamide + 0.0030965 5,6-Dimethylbenzimidazole + 40 H+ + 39.9969 phosphate + 0.48461 Diphosphate in the cytoplasm. bio1, no gene assigned.